One subsystem of 37923.24 (emmamglass/ProbioticsAndWomensHealth), a genome-scale metabolic model of Rothia kristinae: 6 reactions and 6 genes.
The model file names no subsystems; reactions are grouped by the subsystem or pathway that their identifiers have in BiGG, VMH, KEGG or MetaCyc, so a group may be only a fragment of its pathway.
The model names genes by KEGG entries, such as sbu:SpiBuddy_3010. These are probably homologs, not this organism's own genes.

1. D-Altronate:NAD+ 3-oxidoreductase, EC 1.1.1.58
   D-Altronate + NAD <-> D-Tagaturonate + NADH + H+  (cytosol)
   Genes: sbu:SpiBuddy_3010

2. Ribitol:NAD+ 2-oxidoreductase, EC 1.1.1.56
   Ribitol + NAD <-> alpha-D-Ribulose + NADH + H+  (cytosol)
   Genes: salo:EF888_13905

3. GALU, EC 2.7.7.9
   UTP + Glucose-1-phosphate <-> PPi + UDP-glucose  (cytosol)
   Genes: kfv:AS188_13670

4. D-xylose:NADP+ 1-oxidoreductase, EC 1.1.1.179
   beta-D-Xylose + NADP <-> D-Xylonolactone + NADPH + H+  (cytosol)
   Genes: ppeo:ABE82_04575

5. 2,3-cis-polyol(DPN) dehydrogenase (C3-5), EC 1.1.1.9
   Xylitol + NAD <-> D-Lyxulose + NADH + H+  (cytosol)
   Genes: brz:CFK38_03210

6. 2,5-dioxopentanoate:NADP+ 5-oxidoreductase, EC 1.2.1.26, 1.2.1.3
   2,5-Dioxopentanoate + H2O + NADP <-> NADPH + 2-Oxoglutarate + 2 H+  (cytosol)
   Genes: bme:BMEII0141

Subsystem: Pentose and glucuronate interconversions